KEGGModel (opencobra/cobratoolbox): Benzoxazinoid biosynthesis
Organism: an organism or community that the file does not name
7 reactions.
The model file names no subsystems; reactions are grouped by the subsystem or pathway that their identifiers have in BiGG, VMH, KEGG or MetaCyc, so a group may be only a fragment of its pathway.

1. rxn05113 (R07403)
   O2 + H+ + NADPH + Indole <=> H2O + NADP+ + Indolin-2-one  (cytosol)

2. rxn05130 (R07421)
   O2 + H+ + NADPH + Indolin-2-one <=> H2O + NADP+ + Dioxindole  (cytosol)

3. rxn05131 (R07422)
   O2 + H+ + NADPH + Dioxindole <=> H2O + NADP+ + HBOA  (cytosol)

4. rxn05132 (R07423)
   O2 + H+ + NADPH + HBOA <=> H2O + NADP+ + DIBOA  (cytosol)

5. rxn05135 (R07426)
   udpg + DIBOA <=> UDP C9H11N2O12P2 + DIBOA-glucoside  (cytosol)

6. DIBOA-glucoside,2-oxoglutarate:oxygen oxidoreductase (R08972)
   O2 + akg + DIBOA-glucoside <=> CO2 + succ + TRIBOA-glucoside  (cytosol)

7. S-adenosyl-L-methionine:TRIBOA-glucoside 7-O-methyltransferase (R08973)
   amet + TRIBOA-glucoside <=> S-Adenosyl-L-homocysteine + DIMBOA glucoside  (cytosol)